Thiamine metabolism in Staphylococcus aureus Bmb9393
Subsystem of 1321369.3 (emmamglass/PATHGENN), a genome-scale metabolic model of Staphylococcus aureus Bmb9393. It holds 9 reactions and 12 genes.
The model file names no subsystems; reactions are grouped by the subsystem or pathway that their identifiers have in BiGG, VMH, KEGG or MetaCyc, so a group may be only a fragment of its pathway.
The model names genes by KEGG entries, such as sac:SACOL2085. These are probably homologs, not this organism's own genes.

reaction | equation | compartment | EC | gene rule | PMID
rxn28046_c: Hydroxymethylpyrimidine Kinase (Phosphorylating) | Toxopyrimidine + ATP ⇌ ADP + H+ + 4-Amino-5-phosphomethyl-2-methylpyrimidine | cytosol | 2.7.1.49 | sac:SACOL2085 or vhr:AL538_20305 | -
rxn28109_c: Hydroxymethylpyrimidine Phosphokinase | 4-Amino-5-phosphomethyl-2-methylpyrimidine + ATP ⇌ 4-Amino-2-methyl-5-diphosphomethylpyrimidine + ADP | cytosol | 2.7.4.7 | sac:SACOL2085 or vhr:AL538_20305 | -
rxn29006_c: Tmp-Ppase | 4-Methyl-5--2-phosphoethyl-thiazole + H+ + 4-Amino-2-methyl-5-diphosphomethylpyrimidine ⇌ PPi + Thiamine phosphate | cytosol | 2.5.1.3 | sau:SA1894 | -
rxn33098_c: Rxnqt-4191.D | Thiamine phosphate + H2O → Phosphate + H+ + Thiamin | cytosol | 3.1.3.-, 3.1.3.100, 3.1.3.2 | suk:SAA6008_02686 or llm:llmg_1854 or sac:SACOL1234 or psuu:Psuf_007680 or mle:ML0791 | -
rxn32226_c: Thiamine Pyrophosphokinase | ATP + Thiamin ⇌ AMP + TPP + H+ | cytosol | 2.7.6.2 | sam:MW1106 | -
rxn31790_c: Thiamin Diphosphate Phosphohydrolase | H2O + TPP ⇌ Phosphate + H+ + Thiamine phosphate | cytosol | 3.6.1.15 | sac:SACOL1234 or psuu:Psuf_007680 or mle:ML0791 | -
rxn01538_c: ATP:thiamine phosphotransferase | ADP + Thiamine phosphate → ATP + Thiamin | cytosol | 2.7.1.89 | ooi:A6A10_01560 | -
rxn31983_c: Hydroxyethylthiazole Kinase | 4-Methyl-5--2-hydroxyethyl-thiazole + ATP ⇌ ADP + H+ + 4-Methyl-5--2-phosphoethyl-thiazole | cytosol | 2.7.1.50 | sac:SACOL2084 | -
rxn32104_c: Thiamin Hydrolase | Toxopyrimidine + 4-Methyl-5--2-hydroxyethyl-thiazole → H2O + Thiamin | cytosol | 3.5.99.2 | sau:SA1897 | -